Nucleotide metabolism - Salmonella enterica subsp. enterica serovar Typhimurium LT2
KEGG pathway stm01232
Organism: Salmonella enterica subsp. enterica serovar Typhimurium LT2 (Prokaryotes > Bacteria > Enterobacteria > Salmonella)
Genes are placed on KEGG's reference pathway by orthology. The organism may not use every step.
Class: Pathway map

## Deoxyribonucleotide biosynthesis, ADP/GDP/CDP/UDP => dATP/dGTP/dCTP/dUTP (module M00053, complete in this genome)
1. ADP => dADP. dADP + Thioredoxin disulfide + H2O <=> Thioredoxin + ADP (R02017, EC 1.17.4.1). Catalysed by ribonucleoside-diphosphate reductase alpha chain: nrdA (STM2277), nrdE (STM2807); ribonucleoside-diphosphate reductase beta chain: nrdB (STM2278), nrdF (STM2808).
2. dADP <=> dATP. ATP + dADP <=> ADP + dATP (R01137, EC 2.7.4.6). Catalysed by nucleoside-diphosphate kinase: ndk (STM2526).
3. New starting compound: GDP => dGDP. dGDP + Thioredoxin disulfide + H2O <=> GDP + Thioredoxin (R02019, EC 1.17.4.1). Catalysed by ribonucleoside-diphosphate reductase alpha chain: nrdA, nrdE; ribonucleoside-diphosphate reductase beta chain: nrdB, nrdF.
4. dGDP <=> dGTP. ATP + dGDP <=> ADP + dGTP (R01857, EC 2.7.4.6). Catalysed by nucleoside-diphosphate kinase: ndk.
5. New starting compound: CDP => dCDP. dCDP + Thioredoxin disulfide + H2O <=> Thioredoxin + CDP (R02024, EC 1.17.4.1). Catalysed by ribonucleoside-diphosphate reductase alpha chain: nrdA, nrdE; ribonucleoside-diphosphate reductase beta chain: nrdB, nrdF.
6. dCDP <=> dCTP. ATP + dCDP <=> ADP + dCTP (R02326, EC 2.7.4.6). Catalysed by nucleoside-diphosphate kinase: ndk.
7. New starting compound: UDP <=> dUDP. dUDP + Thioredoxin disulfide + H2O <=> Thioredoxin + UDP (R02018, EC 1.17.4.1). Catalysed by ribonucleoside-diphosphate reductase alpha chain: nrdA, nrdE; ribonucleoside-diphosphate reductase beta chain: nrdB, nrdF.
8. dUDP <=> dUTP. ATP + dUDP <=> ADP + dUTP (R02331, EC 2.7.4.6). Catalysed by nucleoside-diphosphate kinase: ndk.

## Pyrimidine deoxyribonucleotide biosynthesis, UDP => dTTP (module M00938, complete in this genome)
1. UDP <=> dUDP. Reaction R02018 (nrdA, nrdE, nrdB, nrdF), as in step 7 of module M00053.
2. dUDP <=> dUTP. Reaction R02331 (ndk), as in step 8 of module M00053.
3. dUTP => dUMP. dUTP + H2O <=> dUMP + Diphosphate (R02100, EC 3.6.1.23). Catalysed by dUTP diphosphatase: dut (STM3731).
4. dUMP => dTMP. dUMP + 5,10-Methylenetetrahydrofolate <=> Dihydrofolate + dTMP (R02101, EC 2.1.1.45). Catalysed by thymidylate synthase: thyA (STM3001).
5. dTMP => dTDP. ATP + dTMP <=> ADP + dTDP (R02094, EC 2.7.4.9). Catalysed by dTMP kinase: tmk (STM1200).
6. dTDP <=> dTTP. ATP + dTDP <=> ADP + dTTP (R02093, EC 2.7.4.6). Catalysed by nucleoside-diphosphate kinase: ndk.

## Guanine ribonucleotide biosynthesis, IMP => GDP,GTP (module M00050, complete in this genome)
1. IMP => Xanthosine 5'-phosphate. IMP + NAD+ + H2O <=> Xanthosine 5'-phosphate + NADH + H+ (R01130, EC 1.1.1.205). Catalysed by IMP dehydrogenase: guaB (STM2511).
2. Xanthosine 5'-phosphate => GMP. ATP + Xanthosine 5'-phosphate + Ammonia <=> AMP + Diphosphate + GMP (R01230, EC 6.3.5.2). Catalysed by GMP synthase (glutamine-hydrolysing): yfeJ (STM2437), guaA (STM2510). Alternatively: ATP + Xanthosine 5'-phosphate + L-Glutamine + H2O <=> AMP + Diphosphate + GMP + L-Glutamate (R01231, EC 6.3.5.2). Catalysed by GMP synthase (glutamine-hydrolysing): yfeJ, guaA.
3. GMP <=> GDP. ATP + GMP <=> ADP + GDP (R00332, EC 2.7.4.8). Catalysed by guanylate kinase: gmk (STM3740).
4. GDP <=> GTP. ATP + GDP <=> ADP + GTP (R00330, EC 2.7.4.6). Catalysed by nucleoside-diphosphate kinase: ndk.

## Pyrimidine ribonucleotide biosynthesis, UMP => UDP/UTP,CDP/CTP (module M00052, complete in this genome)
1. UMP <=> UDP. ATP + UMP <=> ADP + UDP (R00158, EC 2.7.4.22). Catalysed by uridylate kinase: pyrH (STM0218).
2. UDP <=> UTP. ATP + UDP <=> ADP + UTP (R00156, EC 2.7.4.6). Catalysed by nucleoside-diphosphate kinase: ndk.
3. UTP => CTP. ATP + UTP + Ammonia <=> ADP + Orthophosphate + CTP (R00571, EC 6.3.4.2). Catalysed by CTP synthase: pyrG (STM2953). Alternatively: ATP + UTP + L-Glutamine + H2O <=> ADP + Orthophosphate + CTP + L-Glutamate (R00573, EC 6.3.4.2). Catalysed by CTP synthase: pyrG.
4. CTP <=> CDP. ATP + CDP <=> ADP + CTP (R00570, EC 2.7.4.6). Catalysed by nucleoside-diphosphate kinase: ndk.

## Adenine ribonucleotide biosynthesis, IMP => ADP,ATP (module M00049, complete in this genome)
1. IMP => N6-(1,2-Dicarboxyethyl)-AMP. GTP + IMP + L-Aspartate <=> GDP + Orthophosphate + N6-(1,2-Dicarboxyethyl)-AMP (R01135, EC 6.3.4.4). Catalysed by adenylosuccinate synthase: purA (STM4366).
2. N6-(1,2-Dicarboxyethyl)-AMP => AMP. N6-(1,2-Dicarboxyethyl)-AMP <=> Fumarate + AMP (R01083, EC 4.3.2.2). Catalysed by adenylosuccinate lyase: purB (STM1232).
3. AMP <=> ADP. ATP + AMP <=> 2 ADP (R00127, EC 2.7.4.3). Catalysed by adenylate kinase: adk (STM0488).
4. ADP <=> ATP. ATP + NDP <=> ADP + Nucleoside triphosphate (R00331, EC 2.7.4.6). Catalysed by nucleoside-diphosphate kinase: ndk.

## Adenine ribonucleotide degradation, AMP => Urate (module M00958, partly present)
1. AMP => IMP. Reaction R00181. No gene is listed for this step.
2. IMP => Inosine. IMP + H2O <=> Inosine + Orthophosphate (R01126, EC 3.1.3.5, 3.1.3.-). Catalysed by 5'-nucleotidase: nagD (STM0681); 5'/3'-nucleotidase: surE (STM2927); 5'-nucleotidase / UDP-sugar diphosphatase: ushA (STM0494); GMP/IMP 5'-nucleotidase: yrfG (STM3496).
3. From the substrate of step 1: AMP => Adenosine. AMP + H2O <=> Adenosine + Orthophosphate (R00183, EC 3.1.3.5). Catalysed by 5'-nucleotidase: nagD; 5'/3'-nucleotidase: surE; 5'-nucleotidase / UDP-sugar diphosphatase: ushA.
4. Adenosine => Inosine. Adenosine + H2O <=> Inosine + Ammonia (R01560, EC 3.5.4.4). Catalysed by adenosine deaminase: add (STM1463); purine-nucleoside/S-methyl-5'-thioadenosine phosphorylase / adenosine deaminase: yfiH (STM2661).
5. Inosine <=> Hypoxanthine. Inosine + Orthophosphate <=> Hypoxanthine + alpha-D-Ribose 1-phosphate (R01863, EC 2.4.2.1). Catalysed by purine-nucleoside phosphorylase: xapA (STM2422); purine-nucleoside phosphorylase: deoD (STM4570); purine-nucleoside/S-methyl-5'-thioadenosine phosphorylase / adenosine deaminase: yfiH; purine/pyrimidine-nucleoside phosphorylase: yaiE (STM0391).
6. Hypoxanthine => Xanthine. Reaction R01768 or R01769. No gene is listed for this step.
7. Xanthine => Urate. Reaction R02103 or R02107. No gene is listed for this step.

## Guanine ribonucleotide degradation, GMP => Urate (module M00959, partly present)
1. GMP => Guanosine. GMP + H2O <=> Guanosine + Orthophosphate (R01227, EC 3.1.3.5, 3.1.3.-). Catalysed by 5'-nucleotidase: nagD; 5'/3'-nucleotidase: surE; 5'-nucleotidase / UDP-sugar diphosphatase: ushA; GMP/IMP 5'-nucleotidase: yrfG.
2. Guanosine <=> Guanine. Guanosine + Orthophosphate <=> Guanine + alpha-D-Ribose 1-phosphate (R02147, EC 2.4.2.1). Catalysed by purine-nucleoside phosphorylase: xapA; purine-nucleoside phosphorylase: deoD; purine-nucleoside/S-methyl-5'-thioadenosine phosphorylase / adenosine deaminase: yfiH; purine/pyrimidine-nucleoside phosphorylase: yaiE.
3. Guanine => Xanthine. Reaction R01676. No gene is listed for this step.
4. Xanthine => Urate. Reaction R02103 or R02107. No gene is listed for this step.

## Further reactions
* AMP => Adenine. AMP + H2O <=> Adenine + D-Ribose 5-phosphate (R00182, EC 3.2.2.4). Catalysed by AMP nucleosidase: amn (STM2009); pyrimidine/purine-5'-nucleotide nucleosidase: ygdH (STM2969).
* Adenine <=> AMP. AMP + Diphosphate <=> Adenine + 5-Phospho-alpha-D-ribose 1-diphosphate (R00190, EC 2.4.2.7). Catalysed by adenine phosphoribosyltransferase: apt (STM0483).
* Hypoxanthine => IMP. IMP + Diphosphate <=> Hypoxanthine + 5-Phospho-alpha-D-ribose 1-diphosphate (R01132, EC 2.4.2.8). Catalysed by hypoxanthine phosphoribosyltransferase: hpt (STM0170).
* GMP => IMP. IMP + Ammonia + NADP+ <=> GMP + NADPH + H+ (R01134, EC 1.7.1.7). Catalysed by GMP reductase: guaC (STM0141).
* dGTP => Deoxyguanosine. dGTP + H2O <=> Deoxyguanosine + Triphosphate (R01856, EC 3.1.5.1). Catalysed by dGTPase: dgt (STM0208).
* dGMP => Deoxyguanosine. dGMP + H2O <=> Deoxyguanosine + Orthophosphate (R01968, EC 3.1.3.5, 3.1.3.89). Catalysed by 5'-nucleotidase: nagD; 5'/3'-nucleotidase: surE; 5'-deoxynucleotidase: STM2332; 5'-nucleotidase / UDP-sugar diphosphatase: ushA.
* Deoxyguanosine <=> Guanine. Deoxyguanosine + Orthophosphate <=> Guanine + 2-Deoxy-D-ribose 1-phosphate (R01969, EC 2.4.2.1). Catalysed by purine-nucleoside phosphorylase: xapA; purine-nucleoside phosphorylase: deoD.
* Guanine => GMP. GMP + Diphosphate <=> Guanine + 5-Phospho-alpha-D-ribose 1-diphosphate (R01229, EC 2.4.2.22, 2.4.2.8). Catalysed by hypoxanthine phosphoribosyltransferase: hpt; xanthine phosphoribosyltransferase: gpt (STM0317).
* dGMP <=> dGDP. ATP + dGMP <=> ADP + dGDP (R02090, EC 2.7.4.8). Catalysed by guanylate kinase: gmk.
* CMP => Cytosine. CMP + H2O <=> Cytosine + D-Ribose 5-phosphate (R00510, EC 3.2.2.10). Catalysed by pyrimidine/purine-5'-nucleotide nucleosidase: ygdH.
* Cytosine => Uracil. Cytosine + H2O <=> Uracil + Ammonia (R00974, EC 3.5.4.1). Catalysed by cytosine/creatinine deaminase: STM3334.
* Uracil => UMP. UMP + Diphosphate <=> Uracil + 5-Phospho-alpha-D-ribose 1-diphosphate (R00966, EC 2.4.2.9). Catalysed by uracil phosphoribosyltransferase: upp (STM2498).
* UMP => Uridine. UMP + H2O <=> Uridine + Orthophosphate (R00963, EC 3.1.3.5, 3.1.3.-). Catalysed by 5'-nucleotidase: nagD; 5'/3'-nucleotidase: surE; pyrimidine 5'-nucleotidase: yjjG (STM4559); 5'-nucleotidase / UDP-sugar diphosphatase: ushA.
* Uridine => UMP. ATP + Uridine <=> ADP + UMP (R00964, EC 2.7.1.48). Catalysed by uridine kinase: udk (STM2122).
* UMP => Uracil. UMP + H2O <=> Uracil + D-Ribose 5-phosphate (R12955, EC 3.2.2.10). Catalysed by pyrimidine/purine-5'-nucleotide nucleosidase: ygdH.
* Uridine => UMP. GTP + Uridine <=> GDP + UMP (R00968, EC 2.7.1.48). Catalysed by uridine kinase: udk.
* Uridine => Uracil. Uridine + H2O <=> Uracil + D-Ribose (R01080, EC 3.2.2.3, 3.2.2.8). Catalysed by pyrimidine-specific ribonucleoside hydrolase: ybeK (STM0661); non-specific riboncleoside hydrolase: rihC (STM0051).
* Uridine <=> Uracil. Uridine + Orthophosphate <=> Uracil + alpha-D-Ribose 1-phosphate (R01876, EC 2.4.2.2, 2.4.2.3). Catalysed by uridine phosphorylase: udp (STM3968); purine/pyrimidine-nucleoside phosphorylase: yaiE.
* CMP => Cytidine. CMP + H2O <=> Cytidine + Orthophosphate (R00511, EC 3.1.3.5, 3.1.3.-). Catalysed by 5'-nucleotidase: nagD; 5'/3'-nucleotidase: surE; pyrimidine 5'-nucleotidase: yjjG; 5'-nucleotidase / UDP-sugar diphosphatase: ushA.
* Cytidine => CMP. ATP + Cytidine <=> ADP + CMP (R00513, EC 2.7.1.48). Catalysed by uridine kinase: udk.
* CMP <=> CDP. ATP + CMP <=> ADP + CDP (R00512, EC 2.7.4.25). Catalysed by CMP/dCMP kinase: cmk (STM0980).
* Cytidine => CMP. GTP + Cytidine <=> GDP + CMP (R00517, EC 2.7.1.48). Catalysed by uridine kinase: udk.
* Cytidine => Uridine. Cytidine + H2O <=> Uridine + Ammonia (R01878, EC 3.5.4.5). Catalysed by cytidine deaminase: cdd (STM2183).
* Cytidine => Cytosine. Cytidine + H2O <=> Cytosine + D-Ribose (R02137, EC 3.2.2.8). Catalysed by pyrimidine-specific ribonucleoside hydrolase: ybeK; non-specific riboncleoside hydrolase: rihC.
* Cytidine <=> Cytosine. Cytidine + Orthophosphate <=> Cytosine + alpha-D-Ribose 1-phosphate (R02296, EC 2.4.2.2). Catalysed by purine/pyrimidine-nucleoside phosphorylase: yaiE.
* dCTP => dCMP. dCTP + H2O <=> dCMP + Diphosphate (R01668, EC 3.6.1.65). Catalysed by (d)CTP diphosphatase: STM1301.
* dUMP => dUDP. ATP + dUMP <=> ADP + dUDP (R02098, EC 2.7.4.9). Catalysed by dTMP kinase: tmk.
* dUMP => Deoxyuridine. dUMP + H2O <=> Deoxyuridine + Orthophosphate (R02102, EC 3.1.3.5, 3.1.3.89, 3.1.3.-). Catalysed by 5'-nucleotidase: nagD; 5'/3'-nucleotidase: surE; 5'-deoxynucleotidase: STM2332; pyrimidine 5'-nucleotidase: yjjG; 5'-nucleotidase / UDP-sugar diphosphatase: ushA.
* Deoxyuridine => dUMP. ATP + Deoxyuridine <=> ADP + dUMP (R02099, EC 2.7.1.21). Catalysed by thymidine kinase: tdk (STM1750).
* dCMP => Deoxycytidine. dCMP + H2O <=> Deoxycytidine + Orthophosphate (R01664, EC 3.1.3.5, 3.1.3.89, 3.1.3.-). Catalysed by 5'-nucleotidase: nagD; 5'/3'-nucleotidase: surE; 5'-deoxynucleotidase: STM2332; pyrimidine 5'-nucleotidase: yjjG; 5'-nucleotidase / UDP-sugar diphosphatase: ushA.
* dCMP <=> dCDP. ATP + dCMP <=> ADP + dCDP (R01665, EC 2.7.4.25). Catalysed by CMP/dCMP kinase: cmk.
* Deoxycytidine => Deoxyuridine. Deoxycytidine + H2O <=> Deoxyuridine + Ammonia (R02485, EC 3.5.4.5). Catalysed by cytidine deaminase: cdd.
* dCTP => dUTP. dCTP + H2O <=> dUTP + Ammonia (R02325, EC 3.5.4.13). Catalysed by dCTP deaminase: dcd (STM2121).
* dTMP => Thymidine. dTMP + H2O <=> Thymidine + Orthophosphate (R01569, EC 3.1.3.5, 3.1.3.89, 3.1.3.-). Catalysed by 5'-nucleotidase: nagD; 5'/3'-nucleotidase: surE; 5'-deoxynucleotidase: STM2332; pyrimidine 5'-nucleotidase: yjjG; 5'-nucleotidase / UDP-sugar diphosphatase: ushA.
* Thymidine => dTMP. ATP + Thymidine <=> ADP + dTMP (R01567, EC 2.7.1.21). Catalysed by thymidine kinase: tdk.
* dTMP => Thymine. dTMP + H2O <=> Thymine + 2-Deoxy-D-ribose 1-phosphate (R12956, EC 3.2.2.10). Catalysed by pyrimidine/purine-5'-nucleotide nucleosidase: ygdH.
* Thymidine <=> Thymine. Thymidine + Orthophosphate <=> Thymine + 2-Deoxy-D-ribose 1-phosphate (R01570, EC 2.4.2.2, 2.4.2.4). Catalysed by thymidine phosphorylase: deoA (STM4568); purine/pyrimidine-nucleoside phosphorylase: yaiE.
* dTTP => dTMP. dTTP + H2O <=> dTMP + Diphosphate (R11323, EC 3.6.1.9, 3.6.1.-). Catalysed by nucleoside triphosphate diphosphatase: mazG (STM2954); nucleoside triphosphate pyrophosphatase: yhdE (STM3371).
* Inosine <=> IMP. ATP + Inosine <=> ADP + IMP (R01131, EC 2.7.1.73). Catalysed by inosine kinase: gsk (STM0491).
* Adenosine <=> Adenine. Adenosine + Orthophosphate <=> Adenine + alpha-D-Ribose 1-phosphate (R01561, EC 2.4.2.1). Catalysed by purine-nucleoside phosphorylase: xapA; purine-nucleoside phosphorylase: deoD; purine-nucleoside/S-methyl-5'-thioadenosine phosphorylase / adenosine deaminase: yfiH; purine/pyrimidine-nucleoside phosphorylase: yaiE.
* Xanthine => Xanthosine 5'-phosphate. Xanthosine 5'-phosphate + Diphosphate <=> Xanthine + 5-Phospho-alpha-D-ribose 1-diphosphate (R02142, EC 2.4.2.22, 2.4.2.8). Catalysed by hypoxanthine phosphoribosyltransferase: hpt; xanthine phosphoribosyltransferase: gpt.
* Xanthosine 5'-phosphate => Xanthosine. Xanthosine 5'-phosphate + H2O <=> Xanthosine + Orthophosphate (R02719, EC 3.1.3.5). Catalysed by 5'-nucleotidase: nagD; 5'/3'-nucleotidase: surE; 5'-nucleotidase / UDP-sugar diphosphatase: ushA.
* Xanthosine <=> Xanthine. Xanthosine + Orthophosphate <=> Xanthine + alpha-D-Ribose 1-phosphate (R02297, EC 2.4.2.1). Catalysed by purine-nucleoside phosphorylase: xapA; purine-nucleoside phosphorylase: deoD; purine/pyrimidine-nucleoside phosphorylase: yaiE.
* ATP => AMP. ATP + H2O <=> AMP + Diphosphate (R00087, EC 3.6.1.9). Catalysed by nucleoside triphosphate diphosphatase: mazG.
* ATP => dATP. ATP + Formate <=> dATP + CO2 + H2O (R11634, EC 1.1.98.6). Catalysed by ribonucleoside-triphosphate reductase (formate): nrdD (STM4452).
* GTP => GMP. GTP + H2O <=> GMP + Diphosphate (R00426, EC 3.6.1.9). Catalysed by nucleoside triphosphate diphosphatase: mazG.
* GTP => dGTP. GTP + Formate <=> dGTP + CO2 + H2O (R11633, EC 1.1.98.6). Catalysed by ribonucleoside-triphosphate reductase (formate): nrdD.
* UTP => UMP. UTP + H2O <=> UMP + Diphosphate (R00662, EC 3.6.1.9, 3.6.1.-). Catalysed by nucleoside triphosphate diphosphatase: mazG; nucleoside triphosphate pyrophosphatase: yhdE; UTP pyrophosphatase: ygjP (STM3221).
* UTP => dUTP. UTP + Formate <=> dUTP + CO2 + H2O (R11635, EC 1.1.98.6). Catalysed by ribonucleoside-triphosphate reductase (formate): nrdD.
* CTP => CMP. CTP + H2O <=> CMP + Diphosphate (R00515, EC 3.6.1.65, 3.6.1.9, 3.6.1.-). Catalysed by nucleoside triphosphate diphosphatase: mazG; nucleoside triphosphate pyrophosphatase: yhdE; (d)CTP diphosphatase: STM1301.
* CTP => dCTP. CTP + Formate <=> dCTP + CO2 + H2O (R11636, EC 1.1.98.6). Catalysed by ribonucleoside-triphosphate reductase (formate): nrdD.
* Guanosine <=> GMP. ATP + Guanosine <=> ADP + GMP (R01228, EC 2.7.1.73). Catalysed by inosine kinase: gsk.
* XTP => Xanthosine 5'-phosphate. XTP + H2O <=> Xanthosine 5'-phosphate + Diphosphate (R02720, EC 3.6.1.66). Catalysed by XTP/dITP diphosphohydrolase: yggV (STM3103).
* dIDP <=> dITP. ATP + dIDP <=> ADP + dITP (R03530, EC 2.7.4.6). Catalysed by nucleoside-diphosphate kinase: ndk.
* dITP => 2'-Deoxyinosine 5'-phosphate. dITP + H2O <=> 2'-Deoxyinosine 5'-phosphate + Diphosphate (R03531, EC 3.6.1.66). Catalysed by XTP/dITP diphosphohydrolase: yggV.
* 2'-Deoxyinosine 5'-phosphate => Deoxyinosine. 2'-Deoxyinosine 5'-phosphate + H2O <=> Deoxyinosine + Orthophosphate (R12958, EC 3.1.3.5, 3.1.3.89). Catalysed by 5'-nucleotidase: nagD; 5'/3'-nucleotidase: surE; 5'-deoxynucleotidase: STM2332; 5'-nucleotidase / UDP-sugar diphosphatase: ushA.
* Deoxyinosine <=> Hypoxanthine. Deoxyinosine + Orthophosphate <=> Hypoxanthine + 2-Deoxy-D-ribose 1-phosphate (R02748, EC 2.4.2.1). Catalysed by purine-nucleoside phosphorylase: xapA; purine-nucleoside phosphorylase: deoD.
* XTP => XDP. XTP + H2O <=> XDP + Orthophosphate (R12589, EC 3.6.1.73). Catalysed by inosine/xanthosine triphosphatase: yjjX (STM4584).
* ITP => IDP. ITP + H2O <=> IDP + Orthophosphate (R00719, EC 3.6.1.73). Catalysed by inosine/xanthosine triphosphatase: yjjX.
* IDP <=> ITP. ATP + IDP <=> ADP + ITP (R00722, EC 2.7.4.6). Catalysed by nucleoside-diphosphate kinase: ndk.
* dAMP <=> dADP. ATP + dAMP <=> ADP + dADP (R01547, EC 2.7.4.3). Catalysed by adenylate kinase: adk.
* dAMP => Deoxyadenosine. dAMP + H2O <=> Deoxyadenosine + Orthophosphate (R02088, EC 3.1.3.5, 3.1.3.89). Catalysed by 5'-nucleotidase: nagD; 5'/3'-nucleotidase: surE; 5'-deoxynucleotidase: STM2332; 5'-nucleotidase / UDP-sugar diphosphatase: ushA.
* Deoxyadenosine => Deoxyinosine. Deoxyadenosine + H2O <=> Deoxyinosine + Ammonia (R02556, EC 3.5.4.4). Catalysed by adenosine deaminase: add.
* Deoxyadenosine <=> Adenine. Deoxyadenosine + Orthophosphate <=> Adenine + 2-Deoxy-D-ribose 1-phosphate (R02557, EC 2.4.2.1). Catalysed by purine-nucleoside phosphorylase: xapA; purine-nucleoside phosphorylase: deoD.

## Modules complete in this genome
* Adenine ribonucleotide biosynthesis, IMP => ADP,ATP (M00049)
* Guanine ribonucleotide biosynthesis, IMP => GDP,GTP (M00050)
* Pyrimidine ribonucleotide biosynthesis, UMP => UDP/UTP,CDP/CTP (M00052)
* Deoxyribonucleotide biosynthesis, ADP/GDP/CDP/UDP => dATP/dGTP/dCTP/dUTP (M00053)
* Pyrimidine deoxyribonucleotide biosynthesis, UDP => dTTP (M00938)
